Lysine Biosynthesis in Nitrosomonas europaea
Subsystem of iGC535_HCO3High (abzuniga22/gem3), a genome-scale metabolic model of Nitrosomonas europaea. It holds 8 reactions and 8 genes.

1. Aspartate kinase (ASPK), EC 2.7.2.4
   L-Aspartate + ATP <=> 4-Phospho-L-aspartate + ADP  (cytosol)
   Genes: ALW85_RS11130

2. Aspartate-semialdehyde dehydrogenase (ASAD), EC 1.2.1.11
   L-Aspartate 4-semialdehyde + Nicotinamide adenine dinucleotide phosphate + Phosphate <=> 4-Phospho-L-aspartate + H+ + Nicotinamide adenine dinucleotide phosphate - reduced  (cytosol)
   Genes: ALW85_RS03600

3. Diaminopimelate epimerase (DAPE), EC 5.1.1.7
   LL-2,6-Diaminoheptanedioate <=> Meso-2,6-Diaminoheptanedioate  (cytosol)
   Genes: ALW85_RS08415

4. Diaminopimelate decarboxylase (DAPDC), EC 4.1.1.20
   Meso-2,6-Diaminoheptanedioate + H+ => CO2 + L-Lysine  (cytosol)
   Genes: ALW85_RS10180

5. Homoserine dehydrogenase (NADPH) (HSDy), EC 1.1.1.3
   L-Homoserine + Nicotinamide adenine dinucleotide phosphate <=> L-Aspartate 4-semialdehyde + H+ + Nicotinamide adenine dinucleotide phosphate - reduced  (cytosol)
   Genes: ALW85_RS12350

6. Dihydrodipicolinate synthase (DHDPS)
   L-Aspartate 4-semialdehyde + Pyruvate => 2,3-Dihydrodipicolinate + H+ + 2 H2O  (cytosol)
   Genes: ALW85_RS12520

7. Dihydrodipicolinate reductase (NADPH) (DHDPRy), EC 1.3.1.26
   2,3-Dihydrodipicolinate + H+ + Nicotinamide adenine dinucleotide phosphate - reduced => Nicotinamide adenine dinucleotide phosphate + 2,3,4,5-Tetrahydrodipicolinate  (cytosol)
   Genes: ALW85_RS03225

8. Succinyldiaminopimelate transaminase (SDPTA), EC 2.6.1.17
   2-Oxoglutarate + N-Succinyl-LL-2,6-diaminoheptanedioate <=> L-Glutamate + N-Succinyl-2-L-amino-6-oxoheptanedioate  (cytosol)
   Genes: ALW85_RS12850

Genes: ALW85_RS03600, ALW85_RS11130, ALW85_RS10180, ALW85_RS08415, ALW85_RS03225, ALW85_RS12520, ALW85_RS12350, ALW85_RS12850